Merdicola_sp001915925_corn_gapFilled_adapted (ParkinsonLab/Chicken_microbiome): PWY-8440
Organism: an organism or community that the file does not name
4 reactions and 1 gene.

reaction | equation | compartment | EC | gene rule | PMID
rxn01305_c0: 1,2-Ethanediol:NAD+ oxidoreductase | NAD + 1,2-Ethanediol <-> H+ + NADH + Glycolaldehyde | cytosol | 1.1.1.77 | k141_432_31406_33964 | -
rxn01615_c0: Propane-1,2-diol:NAD+ oxidoreductase | NAD + 1,2-Propanediol <-> H+ + NADH + L-Lactaldehyde | cytosol | 1.1.1.77 | k141_432_31406_33964 | -
rxn15317_c0: (S)-Propane-1,2-diol:NAD+ oxidoreductase | NAD + (2S)-propane-1,2-diol <-> H+ + NADH + L-Lactaldehyde | cytosol | 1.1.1.77 | k141_432_31406_33964 | -
rxn02209_c0: (R)-Propane-1,2-diol:NAD+ oxidoreductase | NAD + (R)-1,2-Propanediol <-> H+ + NADH + D-Lactaldehyde | cytosol | 1.1.1.77 | k141_432_31406_33964 | -